Cardiolipin Biosynthesis CL(i-12:0/a-17:0/i-15:0/a-13:0) (SMP0050254, PW051162)

Organism: Homo sapiens
Category: Disease

Description
Cardiolipin (CL) is an important component of the inner mitochondrial membrane where it constitutes about 20% of the total lipid composition. It is essential for the optimal function of numerous enzymes that are involved in mitochondrial energy metabolism. (Wikipedia) Cardiolipin biosynthesis occurs mainly in the mitochondria, but there also exists an alternative synthesis route for CDP-diacylglycerol that takes place in the endoplasmic reticulum. This second route may supplement this pathway. All membrane-localized enzymes are coloured dark green in the image. First, dihydroxyacetone phosphate (or glycerone phosphate) from glycolysis is used by the cytosolic enzyme glycerol-3-phosphate dehydrogenase [NAD(+)] to synthesize sn-glycerol 3-phosphate. Second, the mitochondrial outer membrane enzyme glycerol-3-phosphate acyltransferase esterifies an acyl-group to the sn-1 position of sn-glycerol 3-phosphate to form 1-acyl-sn-glycerol 3-phosphate (lysophosphatidic acid or LPA). Third, the enzyme 1-acyl-sn-glycerol-3-phosphate acyltransferase converts LPA into phosphatidic acid (PA or 1,2-diacyl-sn-glycerol 3-phosphate) by esterifying an acyl-group to the sn-2 position of the glycerol backbone. PA is then transferred to the inner mitochondrial membrane to continue cardiolipin synthesis. Fourth, magnesium-dependent phosphatidate cytidylyltransferase catalyzes the conversion of PA into CDP-diacylglycerol. Fifth, CDP-diacylglycerol--glycerol-3-phosphate 3-phosphatidyltransferase synthesizes phosphatidylglycerophosphate (PGP). Sixth, phosphatidylglycerophosphatase and protein-tyrosine phosphatase dephosphorylates PGP to form phosphatidylglycerol (PG). Last, cardiolipin synthase catalyzes the synthesis of cardiolipin by transferring a phosphatidyl group from a second CDP-diacylglycerol to PG. It requires a divalent metal cation cofactor. Newly synthesized cardiolipins undergo remodeling, a process carried out by the enzyme tafazzin. A mutated tafazzin gene disrupts this post-synthetic remodeling and causes Barth syndrome (BTHS), an X-linked human disease (PMID: 16973164). BTHS patients seem to lack acyl specificity and consequently, many potential cardiolipin species can exist (PMID: 16226238).

Proteins
Phosphatidate cytidylyltransferase 2 (CDS2, O95674); Cardiolipin synthase (CRLS1, Q9UJA2); CDP-diacylglycerol--glycerol-3-phosphate 3-phosphatidyltransferase, mitochondrial (PGS1, Q32NB8); Glycerol-3-phosphate acyltransferase 1, mitochondrial (GPAM, Q9HCL2); Glycerol-3-phosphate dehydrogenase [NAD(+)], cytoplasmic (GPD1, P21695); Phosphatidylglycerophosphatase and protein-tyrosine phosphatase 1 (PTPMT1, Q8WUK0); 1-acyl-sn-glycerol-3-phosphate acyltransferase epsilon (AGPAT5, Q9NUQ2)

Metabolites
Anteisoheptadecanoyl-CoA; CDP-DG(i-12:0/a-17:0); CDP-DG(i-15:0/a-13:0); CL(i-12:0/a-17:0/i-15:0/a-13:0); Coenzyme A; Cytidine monophosphate; Cytidine triphosphate; Dihydroxyacetone phosphate; Glycerol 3-phosphate; Hydrogen Ion; Isododecanoyl-CoA; LPA(i-12:0/0:0); NAD; NADH; PA(i-12:0/a-17:0); PG(i-12:0/a-17:0); PGP(i-12:0/a-17:0); Phosphate; Pyrophosphate; Water

Steps
1. NADH + Dihydroxyacetone phosphate + Hydrogen Ion => NAD + Glycerol 3-phosphate; catalysed by Glycerol-3-phosphate dehydrogenase [NAD(+)], cytoplasmic (GPD1)
2. Isododecanoyl-CoA + Glycerol 3-phosphate => Coenzyme A + LPA(i-12:0/0:0); catalysed by Glycerol-3-phosphate acyltransferase 1, mitochondrial (GPAM)
3. LPA(i-12:0/0:0) + Anteisoheptadecanoyl-CoA => Coenzyme A + PA(i-12:0/a-17:0); catalysed by 1-acyl-sn-glycerol-3-phosphate acyltransferase epsilon (AGPAT5)
4. Cytidine triphosphate + PA(i-12:0/a-17:0) => CDP-DG(i-12:0/a-17:0) + Pyrophosphate; catalysed by Phosphatidate cytidylyltransferase 2 (CDS2); EC 2.7.7.41
5. CDP-DG(i-12:0/a-17:0) + Glycerol 3-phosphate => Cytidine monophosphate + PGP(i-12:0/a-17:0); catalysed by CDP-diacylglycerol--glycerol-3-phosphate 3-phosphatidyltransferase, mitochondrial (PGS1); EC 2.7.8.5
6. Water + PGP(i-12:0/a-17:0) => Phosphate + PG(i-12:0/a-17:0); catalysed by Phosphatidylglycerophosphatase and protein-tyrosine phosphatase 1 (PTPMT1)
7. CDP-DG(i-15:0/a-13:0) + PG(i-12:0/a-17:0) => Cytidine monophosphate + CL(i-12:0/a-17:0/i-15:0/a-13:0); catalysed by Cardiolipin synthase (CRLS1)

Linked pathways
Glycolysis via Dihydroxyacetone phosphate

References
PMID 16678169, PMID 21173190, PMID 22409430, PMID 18238778, PMID 16460752, PMID 24549054, PMID 7772607, PMID 14702039, PMID 17974005